Path2Models BMID000000142664: Galactose metabolism
Organism: Chlamydia trachomatis F/SW5
5 reactions and 2 genes.
The model assigns no subsystems; reactions are grouped by the KEGG pathway of their KEGG reaction, so a group may be only a fragment of its pathway. Arrows are two-way because the pipeline did not curate directions.

- H(+) + D-tagatose 1,6-bisphosphate + ADP <-> ATP + D-tagatofuranose 6-phosphate(2-) in the intracellular. ATP:D-tagatose-6-phosphate 1-phosphotransferase (EC 2.7.1.11, 2.7.1.144, 2.7.1.145, 2.7.1.56), encoded by FSW5_2061.
- 2 H(+) + D-tagatose 1,6-bisphosphate + CDP <-> CTP(3-) + D-tagatofuranose 6-phosphate(2-) in the intracellular. CTP:D-Tagatose 6-phosphate 1-phosphotransferase (EC 2.7.1.11), encoded by FSW5_2061.
- 2 H(+) + D-tagatose 1,6-bisphosphate + UDP <-> UTP (3-) + D-tagatofuranose 6-phosphate(2-) in the intracellular. UTP:D-Tagatose 6-phosphate 1-phosphotransferase (EC 2.7.1.11), encoded by FSW5_2061.
- 2 H(+) + D-tagatose 1,6-bisphosphate + IDP <-> ITP(3-) + D-tagatofuranose 6-phosphate(2-) in the intracellular. ITP:D-Tagatose 6-phosphate 1-phosphotransferase (EC 2.7.1.11), encoded by FSW5_2061.
- alpha-D-glucose 6-phosphate(2-) <-> alpha-D-glucose 1-phosphate(2-) in the intracellular. alpha-D-Glucose 1-phosphate 1,6-phosphomutase (EC 5.4.2.10, 5.4.2.2, 5.4.2.5, 5.4.2.6, 5.4.2.8), encoded by MetaCyc_GJU4_309_MONOMER.